Cardiolipin Biosynthesis CL(11:0/12:0/i-18:0/18:2(9Z,11Z)) (SMP0302982)

Organism: Mus musculus
Category: Metabolite Pathway / Metabolic

Description:
Cardiolipin (CL) is an important component of the inner mitochondrial membrane where it constitutes about 20% of the total lipid composition. It is essential for the optimal function of numerous enzymes that are involved in mitochondrial energy metabolism (Wikipedia). Cardiolipin biosynthesis occurs mainly in the mitochondria, but there also exists an alternative synthesis route for CDP-diacylglycerol that takes place in the endoplasmic reticulum. This second route may supplement this pathway. All membrane-localized enzymes are coloured dark green in the image. First, dihydroxyacetone phosphate (or glycerone phosphate) from glycolysis is used by the cytosolic enzyme glycerol-3-phosphate dehydrogenase [NAD(+)] to synthesize sn-glycerol 3-phosphate. Second, the mitochondrial outer membrane enzyme glycerol-3-phosphate acyltransferase esterifies an acyl-group to the sn-1 position of sn-glycerol 3-phosphate to form 1-acyl-sn-glycerol 3-phosphate (lysophosphatidic acid or LPA). Third, the enzyme 1-acyl-sn-glycerol-3-phosphate acyltransferase converts LPA into phosphatidic acid (PA or 1,2-diacyl-sn-glycerol 3-phosphate) by esterifying an acyl-group to the sn-2 position of the glycerol backbone. PA is then transferred to the inner mitochondrial membrane to continue cardiolipin synthesis. Fourth, magnesium-dependent phosphatidate cytidylyltransferase catalyzes the conversion of PA into CDP-diacylglycerol. Fifth, CDP-diacylglycerol--glycerol-3-phosphate 3-phosphatidyltransferase synthesizes phosphatidylglycerophosphate (PGP). Sixth, phosphatidylglycerophosphatase and protein-tyrosine phosphatase dephosphorylates PGP to form phosphatidylglycerol (PG). Last, cardiolipin synthase catalyzes the synthesis of cardiolipin by transferring a phosphatidyl group from a second CDP-diacylglycerol to PG. It requires a divalent metal cation cofactor.

Proteins:
Glycerol-3-phosphate dehydrogenase [NAD(+)], cytoplasmic (Gpd1, P13707); Glycerol-3-phosphate dehydrogenase [NAD(+)], cytoplasmic (Gpd1, Q5DTS5); 1-Acyl-sn-glycerol-3-phosphate acyltransferase epsilon (Agpat5, Q9D1E8); 1-acyl-sn-glycerol-3-phosphate acyltransferase epsilon (Agpat5, Q8CGN6); Phosphatidate cytidylyltransferase 2 (Cds2, Q99L43); Phosphatidate cytidylyltransferase 2 (Cds2, Q6NSU1); CDP-diacylglycerol--glycerol-3-phosphate 3-phosphatidyltransferase, mitochondrial (Pgs1, Q8BHF7); CDP-diacylglycerol--glycerol-3-phosphate 3-phosphatidyltransferase, mitochondrial (Pgs1, Q8R4R7); Phosphatidylglycerophosphatase and protein-tyrosine phosphatase 1 (Ptpmt1, Q66GT5); Phosphatidylglycerophosphatase and protein-tyrosine phosphatase 1 (Ptpmt1, Q9D622); Glycerol-3-phosphate acyltransferase; Cardiolipin synthase

Genes in the diagram:
Gpam, Crls1

Metabolites:
CDP-DG(i-18:0/18:2(9Z,11Z)); Coenzyme A; Cytidine monophosphate; Cytidine triphosphate; Dihydroxyacetone phosphate; Glycerol 3-phosphate; Hydrogen Ion; Lauroyl-CoA; NAD; NADH; PG(16:0/16:0); Phosphate; Pyrophosphate; Undecanoyl-CoA; Water

Reactions among these elements:
1. Dihydroxyacetone phosphate + NADH => Glycerol 3-phosphate + NAD; catalyst: Glycerol-3-phosphate dehydrogenase [NAD(+)], cytoplasmic (Gpd1)

References:
PMID 3027100, PMID 3755721, PMID 3015943, PMID 1721057, PMID 16682971, PMID 16141072